Central Metabolism in an organism or community that the file does not name
Subsystem of P1_D9 (Mvgnu/glyclact), a genome-scale metabolic model of an organism or community that the file does not name. It holds 5 reactions and 7 genes.
The model file names no subsystems; reactions are grouped by the subsystem or pathway that their identifiers have in BiGG, VMH, KEGG or MetaCyc, so a group may be only a fragment of its pathway.

1. 1,3-propanediol dehydrogenase (13PPDH), EC 1.1.1.202
   3-Hydroxypropanal + H+ + Nicotinamide adenine dinucleotide - reduced <-> 1,3-Propanediol + Nicotinamide adenine dinucleotide  (cytosol)
   Genes: CLLMHNFB_03003 or CLLMHNFB_04112 or CLLMHNFB_04358

2. Isobutyryl-CoA mutase (IBTMr), EC 5.4.99.13
   Butanoyl-CoA <-> Isobutyryl-CoA  (cytosol)

3. Inositol 2-dehydrogenase (INS2D), EC 1.1.1.18
   Myo-Inositol + Nicotinamide adenine dinucleotide -> 2-Inosose + H+ + Nicotinamide adenine dinucleotide - reduced  (cytosol)
   Genes: CLLMHNFB_00993 or CLLMHNFB_01421

4. 3-oxoacid CoA-transferase (Succinyl-CoA: acetoacetate) (OCOAT1), EC 2.8.3.5
   Acetoacetate + Succinyl-CoA <-> Acetoacetyl-CoA + Succinate  (cytosol)
   Genes: CLLMHNFB_02672 and CLLMHNFB_02673

5. Vinylacetyl-CoA Delta-isomerase (VACOAI), EC 5.3.3.3
   Vinylacetyl-CoA <-> Crotonoyl-CoA  (cytosol)

Genes: CLLMHNFB_03003, CLLMHNFB_04112, CLLMHNFB_04358, CLLMHNFB_00993, CLLMHNFB_01421, CLLMHNFB_02672, CLLMHNFB_02673